A KEGG organism pathway
Organism: Rosistilla ulvae (Prokaryotes > Bacteria > Planctomycetota > Rosistilla)
Genes are placed on KEGG's reference pathway by orthology. The organism may not use every step.

## Reaction sequence 1
1) Sulfate => Adenylyl sulfate. ATP + Sulfate <=> Diphosphate + Adenylyl sulfate (R00529, EC 2.7.7.4). Catalysed by bifunctional enzyme CysN/CysC: cysNC (EC9_16760); sulfate adenylyltransferase subunit 2: cysD (EC9_16750).
2) Adenylyl sulfate => 3'-Phosphoadenylyl sulfate. ATP + Adenylyl sulfate <=> ADP + 3'-Phosphoadenylyl sulfate (R00509, EC 2.7.1.25). Catalysed by adenylylsulfate kinase: cysC (EC9_39160); bifunctional enzyme CysN/CysC: cysNC.
3) 3'-Phosphoadenylyl sulfate => Sulfite. Thioredoxin + 3'-Phosphoadenylyl sulfate <=> Thioredoxin disulfide + Sulfite + Adenosine 3',5'-bisphosphate (R02021, EC 1.8.4.8). Catalysed by phosphoadenosine phosphosulfate reductase: cysH (EC9_13970).
4) Sulfite => Hydrogen sulfide. Hydrogen sulfide + 3 NADP+ + 3 H2O <=> Sulfite + 3 NADPH + 3 H+ (R00858, EC 1.8.1.2). Catalysed by sulfite reductase (NADPH) flavoprotein alpha-component: cysJ (EC9_40110). Alternatively: Hydrogen sulfide + 6 Oxidized ferredoxin + 3 H2O <=> Sulfite + 6 Reduced ferredoxin + 6 H+ (R00859, EC 1.8.7.1). Catalysed by sulfite reductase (ferredoxin): sir_1 (EC9_36340), sir_2 (EC9_42420).

## Further reactions
- Thiosulfate => Tetrathionate. 2 Thiosulfate + 2 Ferricytochrome c <=> Tetrathionate + 2 Ferrocytochrome c (R00029, EC 1.8.2.2). Catalysed by thiosulfate dehydrogenase: EC9_17050.
- Hydrogen sulfide => L-Cysteine. O-Acetyl-L-serine + Hydrogen sulfide <=> L-Cysteine + Acetate (R00897, EC 2.5.1.47). Catalysed by cysteine synthase: cysK1 (EC9_19200).

The pathway described above: Sulfur cycle - Rosistilla ulvae
KEGG pathway ruv01320
Class: Pathway map

## Modules complete in this genome
- Cysteine biosynthesis, serine => cysteine (M00021)
- Assimilatory sulfate reduction, sulfate => H2S (M00176)
